AGORA2 Mycobacterium abscessus 6G 0212: Respiration
Organism: Mycobacterium abscessus 6G 0212
22 reactions and 44 genes.
Reactions are grouped by the subsystem they have in other AGORA2 strains.

reaction | equation | compartment | EC | gene rule | PMID
ATP synthase (four protons for one ATP) | ADP [cytoplasm] + 4 H+ [extracellular] + phosphate [cytoplasm] → ATP [cytoplasm] + H2O [cytoplasm] + 3 H+ [cytoplasm] | several | 3.6.3.14 | unknown gene and HJ90_RS17355 and HJ90_RS17360 and unknown genes and HJ90_RS17350 and HJ90_RS17345 and unknown genes | -
cytochrome-c oxidase (2 protons) | 2 Ferrocytochrome C + 2 H+ + 0.5 O2 → 2 Ferricytochrome c + H2O | cytoplasm | 1.9.3.1 | HJ90_RS14940 or HJ90_RS19710 or HJ90_RS07945 or HJ90_RS11800 or HJ90_RS14900 | -
cytochrome-c oxidase (H+/e- = 2) | 2 Ferrocytochrome C [cytoplasm] + 6 H+ [cytoplasm] + 0.5 O2 [cytoplasm] → 2 Ferricytochrome c [cytoplasm] + H2O [cytoplasm] + 4 H+ [extracellular] | several | 1.9.3.1 | HJ90_RS14900 and unknown gene and HJ90_RS14940 and (HJ90_RS19710 or HJ90_RS07945 or HJ90_RS11800) | -
cytochrome oxidase bd (ubiquinol-8: 2 protons) | 2 H+ [cytoplasm] + 0.5 O2 [cytoplasm] + Ubiquinol-8 [cytoplasm] → H2O [cytoplasm] + 2 H+ [extracellular] + Ubiquinone-8 [cytoplasm] | several | 1.10.3.14 | 1001739.3.2679_17.peg or 1001739.3.2680_19.peg | -
FMNH2-dependent monooxygenase | Reduced FMN + Isethionic acid + O2 → FMN + glycolaldehyde + H2O + H+ + Sulfite | cytoplasm | 1.14.14.5 | HJ90_RS13680 | -
FMNH2-dependent monooxygenase (methanesulfonate) | Reduced FMN + methanesulfonate + O2 → formaldehyde + FMN + H2O + H+ + Sulfite | cytoplasm | 1.14.14.34, 1.14.14.5, 1.14.14. | HJ90_RS13680 | -
FMNH2-dependent monooxygenase (ethanesulfonate) | ethanesulfonate + Reduced FMN + O2 → Acetaldehyde + FMN + H2O + H+ + Sulfite | cytoplasm | - | HJ90_RS13680 | -
FMNH2-dependent monooxygenase (butanesulfonate) | butanesulfonate + Reduced FMN + O2 → Butanal + FMN + H2O + H+ + Sulfite | cytoplasm | 1.14.14.5 | HJ90_RS13680 | -
FMN-dependent monooxygenase (hexanesulfonate) | Reduced FMN + hexanesulfonate + O2 → FMN + H2O + H+ + hexanal + Sulfite | cytoplasm | - | HJ90_RS13680 | -
FMNH2-dependent monooxygenase (sulfoacetate) | Reduced FMN + O2 + sulfoacetate → FMN + glyoxylate + H2O + H+ + Sulfite | cytoplasm | - | HJ90_RS13680 | -
ferredoxin oxidoreductase | Reduced ferredoxin + NADP+ ⇌ Oxidized ferredoxin + H+ + NADPH | cytoplasm | 1.18.1.2 | HJ90_RS20270 or HJ90_RS04065 or HJ90_RS07480 | -
hydrogenase (ubiquinone-8: 2 protons) | Hydrogen [cytoplasm] + 2 H+ [cytoplasm] + Ubiquinone-8 [cytoplasm] → 2 H+ [extracellular] + Ubiquinol-8 [cytoplasm] | several | 1.12.99.6 | unknown genes and HJ90_RS11735 and unknown gene | -
NADH dehydrogenase (ubiquinone-8 ) | H+ + NADH + Ubiquinone-8 → NAD+ + Ubiquinol-8 | cytoplasm | 1.6.5.3 | HJ90_RS18950 or HJ90_RS12645 or HJ90_RS03925 or HJ90_RS11585 | -
NADH dehydrogenase (ubiquinone-8 & 3.5 protons) | 4.5 H+ [cytoplasm] + NADH [cytoplasm] + Ubiquinone-8 [cytoplasm] → 3.5 H+ [extracellular] + NAD+ [cytoplasm] + Ubiquinol-8 [cytoplasm] | several | 1.6.5.3 | HJ90_RS14140 or (HJ90_RS14095 and HJ90_RS14030 and HJ90_RS14085 and HJ90_RS14050 and HJ90_RS14075 and HJ90_RS14070 and HJ90_RS14065 and HJ90_RS14055 and HJ90_RS14045 and HJ90_RS14060 and HJ90_RS14035 and HJ90_RS14080 and HJ90_RS14090 and HJ90_RS14040) | -
NADH dehydrogenase (demethylmenaquinone-8 & 2.8 protons) | 2-Demethylmenaquinone 8 [cytoplasm] + 3.8 H+ [cytoplasm] + NADH [cytoplasm] → 2-Demethylmenaquinol 8 [cytoplasm] + 2.8 H+ [extracellular] + NAD+ [cytoplasm] | several | 1.6.5.3 | HJ90_RS14140 | -
NADH dehydrogenase (demethylmenaquinone-8 & 0 protons) | 2-Demethylmenaquinone 8 + H+ + NADH → 2-Demethylmenaquinol 8 + NAD+ | cytoplasm | 1.6.5.3 | HJ90_RS18950 or HJ90_RS03925 or HJ90_RS11585 or HJ90_RS12645 | -
nitrite Reductase (NADH) | 5 H+ + 3 NADH + Nitrite → 2 H2O + 3 NAD+ + Ammonium | cytoplasm | 1.7.1.15 | 1001739.3.3594_52.peg or 1001739.3.3595_49.peg | -
Nitrite reductase (NADP) | 5 H+ + 3 NADPH + Nitrite → 2 H2O + 3 NADP+ + Ammonium | cytoplasm | 1.7.1.4 | 1001739.3.3594_52.peg or 1001739.3.3595_49.peg | -
Cytochrome oxidase, proton pump (Menaquinol) | 4 H+ [cytoplasm] + Menaquinol 8 [cytoplasm] + 0.5 O2 [cytoplasm] → H2O [cytoplasm] + 4 H+ [extracellular] + Menaquinone 8 [cytoplasm] | several | 1.10.3.12 | 1001739.3.1013_6.peg or 1001739.3.2009_5.peg or 1001739.3.2010_8.peg or 1001739.3.2017_7.peg or 1001739.3.2667_6.peg or 1001739.3.2821_7.peg or 1001739.3.3458_6.peg | -
NADH dehydrogenase (menaquinone-8 & 0 protons) | H+ + Menaquinone 8 + NADH → Menaquinol 8 + NAD+ | cytoplasm | 1.6.5.3 | HJ90_RS12645 or HJ90_RS11585 or HJ90_RS03925 or HJ90_RS18950 | -
cytochrome oxidase bd (menaquinol-8: 2 protons) | 2 H+ [cytoplasm] + Menaquinol 8 [cytoplasm] + 0.5 O2 [cytoplasm] → H2O [cytoplasm] + 2 H+ [extracellular] + Menaquinone 8 [cytoplasm] | several | 1.10.3.12 | 1001739.3.2679_17.peg or 1001739.3.2680_19.peg | -
NADH dehydrogenase (menaquinone-8 & 2 protons) | 3 H+ [cytoplasm] + Menaquinone 8 [cytoplasm] + NADH [cytoplasm] → 2 H+ [extracellular] + Menaquinol 8 [cytoplasm] + NAD+ [cytoplasm] | several | 1.6.5.3 | HJ90_RS14140 | -

Genes: HJ90_RS17355, HJ90_RS17360, HJ90_RS17350, HJ90_RS17345, HJ90_RS14940, HJ90_RS19710, HJ90_RS07945, HJ90_RS11800, HJ90_RS14900, 1001739.3.1013_6.peg, 1001739.3.2009_5.peg, 1001739.3.2010_8.peg, 1001739.3.2017_7.peg, 1001739.3.2667_6.peg, 1001739.3.2821_7.peg, 1001739.3.3458_6.peg, 1001739.3.2679_17.peg, 1001739.3.2680_19.peg, HJ90_RS13680, HJ90_RS20270, HJ90_RS04065, HJ90_RS07480, HJ90_RS11735, HJ90_RS12645, HJ90_RS11585, HJ90_RS03925, HJ90_RS18950, HJ90_RS14140, HJ90_RS14095, HJ90_RS14030, HJ90_RS14085, HJ90_RS14050, HJ90_RS14075, HJ90_RS14070, HJ90_RS14065, HJ90_RS14055, HJ90_RS14045, HJ90_RS14060, HJ90_RS14035, HJ90_RS14080, HJ90_RS14090, HJ90_RS14040, 1001739.3.3594_52.peg, 1001739.3.3595_49.peg